Two-component system - Capnocytophaga sp. FDAARGOS_737
KEGG pathway capf02020
Organism: Capnocytophaga sp. FDAARGOS_737 (Prokaryotes > Bacteria > Bacteroidota > Capnocytophaga)
The steps and any description are KEGG's general ones. This genome's genes are matched to them by orthology.
Only part of this genome's gene assignments is listed here.
Class: Environmental Information Processing > Signal transduction

## Interactions and regulation (reference wiring, genes placed by orthology)
* Orthophosphate is linked to FOC45_08460 [phoR] (relation type not given).

## Genes
* FOC45_08815: cytochrome ubiquinol oxidase subunit I [K00425; EC 7.1.1.7]
* cydB (FOC45_08820): cytochrome d ubiquinol oxidase subunit II [K00426; EC 7.1.1.7]
* FOC45_01705: alkaline phosphatase [K01077; EC 3.1.3.1]
* FOC45_11410: glutaminase [K01425; EC 3.5.1.2]
* FOC45_00315: UDP-N-acetylglucosamine 2-epimerase (non-hydrolyzing) [K01791; EC 5.1.3.14]
* FOC45_11595: glutamine synthetase type III [K01915; EC 6.3.1.2]
* dnaA (FOC45_05490): chromosomal replication initiator protein [K02313]
* rpoN (FOC45_01685): RNA polymerase factor sigma-54 [K03092]
* FOC45_06515: PDZ domain-containing protein [K04771; EC 3.4.21.107]
* uraH (FOC45_08645): hydroxyisourate hydrolase [K07127; EC 3.5.2.17]
* FOC45_08460: GHKL domain-containing protein [K07636; EC 2.7.13.3]
* FOC45_08080: peptidase M15 [K08641; EC 3.4.13.22]
* FOC45_10890: phosphatase PAP2 family protein [K09474; EC 3.1.3.2]
* FOC45_04885: TolC family protein [K12340]
* FOC45_06460: TolC family protein [K12340]
* FOC45_07420: TolC family protein [K12340]
* FOC45_08975: TolC family protein [K12340]
* FOC45_05515: low molecular weight phosphotyrosine protein phosphatase [K25307; EC 3.1.3.48]
